One subsystem of AGORA2 Streptococcus mutans 11SSST2, a genome-scale metabolic model of Streptococcus mutans 11SSST2, version 2.01: 14 reactions and 23 genes.

reaction | equation | compartment | EC | gene rule | PMID
Fructose-2, 6-Bisphosphate 2-Phosphatase | beta-D-fructofuranose 2,6-bisphosphate(4-) + H2O → D-Fructose 6-phosphate + phosphate | cytosol | 3.1.3.46 | SMU33_RS02585 | -
mannitol-1-phosphate 5-dehydrogenase | D-Mannitol 1-phosphate + NAD+ ⇌ D-Fructose 6-phosphate + H+ + NADH | cytosol | 1.1.1.17 | (WP_002275112.1 or SMU33_RS04100) or (WP_002275112.1 or SMU33_RS04100) | -
Mannose-6-Phosphate Isomerase | D-Mannose 6-phosphate ⇌ D-Fructose 6-phosphate | cytosol | 5.3.1.8 | WP_002271775.1 or SMU33_RS02145 | -
sorbitol-6-phosphate dehydrogenase | NAD+ + D-Sorbitol 6-phosphate ⇌ D-Fructose 6-phosphate + H+ + NADH | cytosol | 1.1.1.140 | (I6L88_RS07475 [WP_002265311.1] or SMU33_RS00395) or (SMU33_RS00395 or I6L88_RS07475 [WP_002265311.1]) | -
Fucokinase | ATP + L-fucose → ADP + L-Fucose 1-phosphate + H+ | cytosol | 2.7.1.52 | SMU33_RS06875 or SMU33_RS03070 or WP_002274859.1 or WP_002275210.1 | -
Hexokinase (D-Mannose:ATP) | ATP + D-Mannose → ADP + H+ + D-Mannose 6-phosphate | cytosol | 2.7.1.1, 2.7.1.7 | - | -
Alpha-galactosidase (EC 3.2.1.22) | H2O + mannotriose (beta-1,4) ⇌ D-Galactose + Melibiose | cytosol | 3.2.1.22 | WP_002275444.1 or SMU33_RS00565 | -
D-Sorbitol Dehydrogenase (D-Fructose Producing) | NAD+ + D-glucitol → D-Fructose + H+ + NADH | cytosol | 1.1.1.14, 1.1.1.15 | - | -
Hexokinase (D-Fructose:ATP) | ATP + D-Fructose → ADP + D-Fructose 6-phosphate + H+ | cytosol | 2.7.1.1, 2.7.1.4 | SMU33_RS02140 or WP_002267139.1 | -
Ketohexokinase | ATP + D-Fructose → ADP + D-Fructose 1-phosphate + H+ | cytosol | 2.7.1.3 | SMU33_RS03865 | -
D-Fructose 1-Phosphate D-Glyceraldehyde-3-Phosphate-Lyase | D-Fructose 1-phosphate ⇌ Dihydroxyacetone phosphate + D-Glyceraldehyde | cytosol | 4.1.2.13 | SMU33_RS06145 | -
Triokinase | ATP + D-Glyceraldehyde → ADP + Glyceraldehyde 3-phosphate + H+ | cytosol | 2.7.1.28 | SMU33_RS07995 or WP_002274749.1 | -
xylose isomerase | D-glucose ⇌ D-Fructose | cytosol | 5.3.1.5 | WP_002275462.1 or SMU33_RS00400 | -
salicylaldehyde:NAD+ oxidoreductase | H2O + NAD+ + Salicylaldehyde ⇌ 2 H+ + NADH + Salicylic acid, o-Hydroxybenzoic acid | cytosol | - | SMU33_RS02970 or WP_002264294.1 | -

Genes: SMU33_RS06145, SMU33_RS02585, SMU33_RS06875, SMU33_RS03070, WP_002274859.1, WP_002275210.1, SMU33_RS02140, WP_002267139.1, SMU33_RS03865, WP_002275112.1, SMU33_RS04100, WP_002271775.1, SMU33_RS02145, WP_002275444.1, SMU33_RS00565, I6L88_RS07475, SMU33_RS00395, SMU33_RS02970, WP_002264294.1, SMU33_RS07995, WP_002274749.1, WP_002275462.1, SMU33_RS00400

Subsystem: Fructose and mannose metabolism